Biosynthesis of various other secondary metabolites - Rhizobium etli bv. mimosae IE4771
KEGG pathway rei00997
Organism: Rhizobium etli bv. mimosae IE4771 (Prokaryotes > Bacteria > Alphaproteobacteria > Rhizobium)
Derived from the reference map by orthology, which does not show that the pathway is active here.
Class: Metabolism > Biosynthesis of other secondary metabolites

Reactions:
* L-Lysine => N6-Hydroxy-L-lysine. L-Lysine + Oxygen + NADPH + H+ <=> N6-Hydroxy-L-lysine + NADP+ + H2O (R00448, EC 1.14.13.59). Catalysed by lysine N6-hydroxylase: iucD (IE4771_PD00518).
* N6-Hydroxy-L-lysine => N6-Acetyl-N6-hydroxy-L-lysine. Acetyl-CoA + N6-Hydroxy-L-lysine <=> CoA + N6-Acetyl-N6-hydroxy-L-lysine (R03168, EC 2.3.1.102). Catalysed by acetyl CoA:N6-hydroxylysine acetyl transferase: iucB (IE4771_PD00521).
